Nitrogen cycle - Cellulosimicrobium sp. TH-20
KEGG pathway cet01310
Organism: Cellulosimicrobium sp. TH-20 (Prokaryotes > Bacteria > Actinomycetota > Cellulosimicrobium)
Derived from the reference map by orthology, which does not show that the pathway is active here.
Class: Pathway map

[Dissimilatory nitrate reduction, nitrate => ammonia (module M00530, complete in this genome)]
1) Nitrate => Nitrite. Nitrite + Acceptor + H2O <=> Nitrate + Reduced acceptor (R00798, EC 1.7.99.-). Catalysed by assimilatory nitrate reductase electron transfer subunit: B8281_02080; nitrate reductase / nitrite oxidoreductase, alpha subunit: B8281_05980; nitrate reductase / nitrite oxidoreductase, beta subunit: B8281_05975; assimilatory nitrate reductase catalytic subunit: B8281_02085; nitrate reductase gamma subunit: B8281_05965. Alternatively: Nitrate + Hydroquinone <=> Nitrite + Quinone + H2O (R09497, EC 1.7.5.1). Catalysed by nitrate reductase / nitrite oxidoreductase, alpha subunit: B8281_05980; nitrate reductase / nitrite oxidoreductase, beta subunit: B8281_05975; nitrate reductase gamma subunit: B8281_05965.
2) Nitrite => Ammonia. Ammonia + 3 NAD+ + 2 H2O <=> Nitrite + 3 NADH + 3 H+ (R00787, EC 1.7.1.15). Catalysed by nitrite reductase (NADH) large subunit: B8281_02075, B8281_14055; nitrite reductase (NADH) small subunit: B8281_02070, B8281_14050.

[Modules complete in this genome]
  Dissimilatory nitrate reduction, nitrate => ammonia (M00530)
